MetaCyc:L-arginine degradation VI (arginase 2 pathway) in an organism or community that the file does not name
Subsystem of Model Exported from COBRA Toolbox (emilpaulitz/PCM), a genome-scale metabolic model of an organism or community that the file does not name. It holds 6 reactions and 1 gene.

- H2O, water + L-Arginine + 0.00931979 prot_Q9ZPF5 -> L-Ornithine + Urea in the chloroplast. L-arginine amidinohydrolase (EC 3.5.3.1), encoded by At4g08870. Imported from aragem model, gpr from Uniprot
- L-Ornithine + Urea + 0.00931979 prot_Q9ZPF5 -> H2O, water + L-Arginine in the chloroplast. L-arginine amidinohydrolase (reversible) (EC 3.5.3.1), encoded by At4g08870. Imported from aragem model, gpr from Uniprot
- H2O, water + H+, proton + (S)-1-pyrroline-5-carboxylate -> L-glutamic in the chloroplast. (spontaneous) (reversible), no gene assigned.
- Glutamate + L-glutamic + 0.44804 prot_standard -> alpha-Ketoglutarate, 2-Oxoglutarate + L-Ornithine + H+, proton in the chloroplast. L-ornithine:2-oxo-acid aminotransferase (reversible) (EC 2.6.1.13), no gene assigned. Evidence and GPR from Uniprot or BRENDA
- alpha-Ketoglutarate, 2-Oxoglutarate + L-Ornithine + H+, proton + 0.44804 prot_standard -> Glutamate + L-glutamic in the chloroplast. L-ornithine:2-oxo-acid aminotransferase (EC 2.6.1.13), no gene assigned. Evidence and GPR from Uniprot or BRENDA
- L-glutamic -> H2O, water + H+, proton + (S)-1-pyrroline-5-carboxylate in the chloroplast. (spontaneous), no gene assigned.